One subsystem of Pseudomonas putida KT2440 (brsynth/rptools), a genome-scale metabolic model of Pseudomonas putida KT2440: 3 reactions and 2 genes.

1. RBA1EB653, EC 2.7.2.11
   ATP + L-glutamate -> L-gamma-glutamyl phosphate(2-) + ADP  (cytoplasm)
   Genes: PROB_PSEPK

2. R83963088, EC 1.2.1.41
   H(+) + L-gamma-glutamyl phosphate(2-) + NADPH -> L-glutamate 5-semialdehyde + NADP(+) + phosphate  (cytoplasm)
   Genes: PROA_PSEPK

3. RF471B1E2
   H(+) + 1-pyrroline-5-carboxylate + H2O <-> L-glutamate 5-semialdehyde  (cytoplasm)

Genes: PROA_PSEPK, PROB_PSEPK

Subsystem: metacyc:L-Ndelta-acetylornithine biosynthesis